One subsystem of HOT1A3_5OrMore_nogap_model_SEED_model (wosnat/HOT1A3-model), a genome-scale metabolic model of an organism or community that the file does not name: 3 reactions and 3 genes.
The model file names no subsystems; reactions are grouped by the subsystem or pathway that their identifiers have in BiGG, VMH, KEGG or MetaCyc, so a group may be only a fragment of its pathway.

1. alanine racemase, EC 5.1.1.1
   L-Alanine <=> D-Alanine  (cytosol_0)
   Genes: ACZ81_RS02425

2. D-Alanine:2-oxoglutarate aminotransferase, EC 2.6.1.21
   2-Oxoglutarate + D-Alanine <=> Pyruvate + D-Glutamate  (cytosol_0)
   Genes: ACZ81_RS11185

3. D-AlanineD-Alanine ligase (ADP-forming), EC 6.3.2.4
   ATP + 2 D-Alanine => ADP + Phosphate + H+ + Ala-Ala  (cytosol_0)
   Genes: ACZ81_RS14755

Genes: ACZ81_RS11185, ACZ81_RS02425, ACZ81_RS14755

Subsystem: D-Alanine metabolism